reductive monocarboxylic acid cycle in an organism or community that the file does not name
Subsystem of A_muciniphila_BAA835 (cumbof/muODE), a genome-scale metabolic model of an organism or community that the file does not name. It holds 3 reactions and 1 gene.

1. propanoyl-CoA:formate C-propanoyltransferase (rxn04794_c0), EC 2.3.1.-, 2.3.1.54
   CoA + 2-Oxobutyrate → Formate + Propionyl-CoA  (cytosol)
   Genes: NC_010655_1_1546

2. Acetyl-CoA:formate C-acetyltransferase (rxn00157_c0), EC 2.3.1.54
   Pyruvate + CoA → Acetyl-CoA + Formate  (cytosol)
   Genes: NC_010655_1_1546

3. pyruvate ferredoxin oxidoreductase (rxn05938_c0), EC 1.2.7.1
   H+ + CO2 + Acetyl-CoA + 2 Reducedferredoxin ⇌ Pyruvate + CoA + 2 Oxidizedferredoxin  (cytosol)